AGORA2 Escherichia coli p0305293 3: Glycine, serine, alanine, and threonine metabolism
Organism: Escherichia coli p0305293 3
21 reactions and 26 genes.

- ammonioacetone + H2O + O2 → Hydrogen peroxide + methylglyoxal + Ammonium in the cytosol. Aminoacetone:Oxygen Oxidoreductase (Deaminating) (Flavin-Containing) (EC 1.4.3.21, 1.4.3.4, 1.4.3.6), encoded by ECP03052933_RS09365.
- L-aspartate + ATP → 4-Phospho-L-aspartate + ADP in the cytosol. aspartate kinase, irreversible, encoded by 1116091.3.4614.peg or 1116091.3.4691.peg or 1116091.3.5153.peg.
- L-Aspartate 4-semialdehyde + NADP+ + phosphate ⇌ 4-Phospho-L-aspartate + H+ + NADPH in the cytosol. aspartate-semialdehyde dehydrogenase (EC 1.2.1.11), encoded by 1116091.3.2885_2.peg or 1116091.3.4087_2.peg.
- Choline + NAD+ → betaine aldehyde + H+ + NADH in the cytosol. choline dehydrogenase (EC 1.1.1.-, 1.1.1.1), encoded by ECP03052933_RS03535.
- betaine aldehyde + H2O + NAD+ → glycine betaine + 2 H+ + NADH in the cytosol. betaine-aldehyde dehydrogenase (EC 1.2.1.8), encoded by ECP03052933_RS03540.
- betaine aldehyde + H2O + NADP+ → glycine betaine + 2 H+ + NADPH in the cytosol. betaine-aldehyde dehydrogenase (EC 1.2.1.8), encoded by ECP03052933_RS03540.
- L-homoserine + NAD+ ⇌ L-Aspartate 4-semialdehyde + H+ + NADH in the cytosol. homoserine dehydrogenase (NADH) (EC 1.1.1.3), encoded by 1116091.3.4614_1.peg or 1116091.3.5153_1.peg.
- L-homoserine + NADP+ ⇌ L-Aspartate 4-semialdehyde + H+ + NADPH in the cytosol. homoserine dehydrogenase (NADPH) (EC 1.1.1.3), encoded by 1116091.3.4614.peg or 1116091.3.5153.peg.
- ATP + L-homoserine → ADP + H+ + O-phosphonato-L-homoserine(2-) in the cytosol. homoserine kinase (EC 2.7.1.39), encoded by 1116091.3.5154_6.peg.
- H2O + O-phosphonato-L-homoserine(2-) → phosphate + L-threonine in the cytosol. Threonine Synthase (EC 4.2.3.1), encoded by 1116091.3.5155.peg.
- L-threonine → Acetaldehyde + Glycine in the cytosol. Threonine aldolase, encoded by 1116091.3.1318.peg.
- Glycine + H+ + Lipoylprotein → S-Aminomethyldihydrolipoylprotein + CO2 in the cytosol. glycine-cleavage complex (EC 1.4.4.2), encoded by ECP03052933_RS17670.
- S-Aminomethyldihydrolipoylprotein + 5,6,7,8-Tetrahydrofolate → Dihydrolipolprotein + 5,10-Methylenetetrahydrofolate + Ammonium in the cytosol. glycine cleavage complex (EC 2.1.2.10), encoded by ECP03052933_RS17680 and ECP03052933_RS17675.
- Dihydrolipolprotein + NAD+ → H+ + Lipoylprotein + NADH in the cytosol. glycine-cleavage complex (EC 1.8.1.4), encoded by ECP03052933_RS02295 or (ECP03052933_RS17675 and ECP03052933_RS17670) or (unknown gene and ECP03052933_RS17675 and unknown gene).
- L-serine + 5,6,7,8-Tetrahydrofolate ⇌ Glycine + H2O + 5,10-Methylenetetrahydrofolate in the cytosol. Glycine Hydroxymethyltransferase, Reversible (EC 2.1.2.1), encoded by 1116091.3.3103.peg.
- Acetyl-CoA + Glycine ⇌ L-2-amino-3-oxobutanoic acid + CoA in the cytosol. glycine C-acetyltransferase (EC 2.3.1.29), encoded by 1116091.3.3671_5.peg or 1116091.3.4261_4.peg.
- NAD+ + L-threonine → L-2-amino-3-oxobutanoic acid + H+ + NADH in the cytosol. L-threonine dehydrogenase (EC 1.1.1.103), encoded by 1116091.3.4260.peg.
- L-threonine → 2-Oxobutanoate + Ammonium in the cytosol. L-Threonine Deaminase (EC 4.3.1.19), encoded by 1116091.3.3814_2.peg or 1116091.3.4423_3.peg.
- 3-Phospho-D-glycerate + NAD+ ⇌ 3-phosphonatooxypyruvate(3-) + H+ + NADH in the cytosol. 3-Phospho-D-glycerateNAD+ 2-oxidoreductase (EC 1.1.1.95), encoded by 1116091.3.3492.peg.
- 3-phosphonatooxypyruvate(3-) + L-glutamate → 2-Oxoglutarate + O-Phospho-L-serine in the cytosol. Phosphoserine Transaminase (EC 2.6.1.52), encoded by 1116091.3.1356_2.peg.
- H2O + O-Phospho-L-serine → phosphate + L-serine in the cytosol. Phosphoserine Phosphatase (L-Serine) (EC 3.1.3.3), encoded by 1116091.3.5135_4.peg.

Genes: ECP03052933_RS09365, 1116091.3.2885_2.peg, 1116091.3.4087_2.peg, 1116091.3.4614.peg, 1116091.3.4691.peg, 1116091.3.5153.peg, ECP03052933_RS03540, ECP03052933_RS03535, ECP03052933_RS17670, ECP03052933_RS17680, ECP03052933_RS17675, ECP03052933_RS02295, 1116091.3.3103.peg, 1116091.3.3671_5.peg, 1116091.3.4261_4.peg, 1116091.3.4614_1.peg, 1116091.3.5153_1.peg, 1116091.3.5154_6.peg, 1116091.3.3492.peg, 1116091.3.1356_2.peg, 1116091.3.5135_4.peg, 1116091.3.1318.peg, 1116091.3.4260.peg, 1116091.3.3814_2.peg, 1116091.3.4423_3.peg, 1116091.3.5155.peg